# Ribosome - Arsenophonus endosymbiont of Aleurodicus dispersus
KEGG pathway aen03010
Organism: Arsenophonus endosymbiont of Aleurodicus dispersus (Prokaryotes > Bacteria > Enterobacteria > Arsenophonus)
Projected from a reference pathway through KEGG orthologs, so not all of it need apply to this organism.
Only part of this genome's gene assignments is listed here.
Class: Genetic Information Processing > Translation

## Genes
  ARADI_0430: 16S ribosomal RNA [K01977]
  rplA (ARADI_0619): large subunit ribosomal protein L1 [K02863]
  rplJ (ARADI_0620): large subunit ribosomal protein L10 [K02864]
  rplK (ARADI_0618): large subunit ribosomal protein L11 [K02867]
  rplM (ARADI_0677): large subunit ribosomal protein L13 [K02871]
  rplN (ARADI_0451): large subunit ribosomal protein L14 [K02874]
  rplO (ARADI_0460): large subunit ribosomal protein L15 [K02876]
  rplP (ARADI_0448): large subunit ribosomal protein L16 [K02878]
  rplQ (ARADI_0468): large subunit ribosomal protein L17 [K02879]
  rplR (ARADI_0457): large subunit ribosomal protein L18 [K02881]
  rplS (ARADI_0425): large subunit ribosomal protein L19 [K02884]
  rplB (ARADI_0444): large subunit ribosomal protein L2 [K02886]
  rplT (ARADI_0215): large subunit ribosomal protein L20 [K02887]
  rplU (ARADI_0100): large subunit ribosomal protein L21 [K02888]
  rplV (ARADI_0446): large subunit ribosomal protein L22 [K02890]
  rplW (ARADI_0443): large subunit ribosomal protein L23 [K02892]
  rplX (ARADI_0452): large subunit ribosomal protein L24 [K02895]
  rplY (ARADI_0155): large subunit ribosomal protein L25 [K02897]
  rpmA (ARADI_0099): large subunit ribosomal protein L27 [K02899]
  rpmB (ARADI_0048): large subunit ribosomal protein L28 [K02902]
  rpmC (ARADI_0449): large subunit ribosomal protein L29 [K02904]
  rplC (ARADI_0441): large subunit ribosomal protein L3 [K02906]
  rpmD (ARADI_0459): large subunit ribosomal protein L30 [K02907]
  rpmE (ARADI_0150): large subunit ribosomal protein L31 [K02909]
  rpmF (ARADI_0583): large subunit ribosomal protein L32 [K02911]
  rpmG (ARADI_0049): large subunit ribosomal protein L33 [K02913]
  rpmH (ARADI_0355): large subunit ribosomal protein L34 [K02914]
  rpmI (ARADI_0214): large subunit ribosomal protein L35 [K02916]
  rpmJ (ARADI_0462): large subunit ribosomal protein L36 [K02919]
  rplD (ARADI_0442): large subunit ribosomal protein L4 [K02926]
  rplE (ARADI_0453): large subunit ribosomal protein L5 [K02931]
  rplF (ARADI_0456): large subunit ribosomal protein L6 [K02933]
  rplL (ARADI_0621): large subunit ribosomal protein L7/L12 [K02935]
  rplI (ARADI_0475): large subunit ribosomal protein L9 [K02939]
  rpsA (ARADI_0363): small subunit ribosomal protein S1 [K02945]
  rpsJ (ARADI_0440): small subunit ribosomal protein S10 [K02946]
  rpsK (ARADI_0465): small subunit ribosomal protein S11 [K02948]
  rpsL (ARADI_0612): small subunit ribosomal protein S12 [K02950]
  rpsM (ARADI_0464): small subunit ribosomal protein S13 [K02952]
  rpsN (ARADI_0454): small subunit ribosomal protein S14 [K02954]
  rpsO (ARADI_0081): small subunit ribosomal protein S15 [K02956]
  rpsP (ARADI_0422): small subunit ribosomal protein S16 [K02959]
  rpsQ (ARADI_0450): small subunit ribosomal protein S17 [K02961]
  rpsR (ARADI_0476): small subunit ribosomal protein S18 [K02963]
  rpsS (ARADI_0445): small subunit ribosomal protein S19 [K02965]
  rpsB (ARADI_0144): small subunit ribosomal protein S2 [K02967]
  rpsT (ARADI_0030): small subunit ribosomal protein S20 [K02968]
  rpsU (ARADI_0114): small subunit ribosomal protein S21 [K02970]
  rpsC (ARADI_0447): small subunit ribosomal protein S3 [K02982]
  rpsD (ARADI_0466): small subunit ribosomal protein S4 [K02986]
  rpsE (ARADI_0458): small subunit ribosomal protein S5 [K02988]
  rpsF (ARADI_0478): small subunit ribosomal protein S6 [K02990]
  rpsG (ARADI_0613): small subunit ribosomal protein S7 [K02992]
  rpsH (ARADI_0455): small subunit ribosomal protein S8 [K02994]
  rpsI (ARADI_0676): small subunit ribosomal protein S9 [K02996]
